Pathway: Nitrogen cycle - Franconibacter pulveris
KEGG pathway fpul01310
Organism: Franconibacter pulveris (Prokaryotes > Bacteria > Enterobacteria > Franconibacter)
Projected from a reference pathway through KEGG orthologs, so not all of it need apply to this organism.
Class: Pathway map

[Dissimilatory nitrate reduction, nitrate => ammonia (module M00530, complete in this genome)]
1. Nitrate => Nitrite. Nitrite + Acceptor + H2O <=> Nitrate + Reduced acceptor (R00798, EC 1.7.99.-). Catalysed by nitrate reductase / nitrite oxidoreductase, alpha subunit: ACBV55_09700; nitrate reductase / nitrite oxidoreductase, beta subunit: narH (ACBV55_09705); assimilatory nitrate reductase catalytic subunit: ACBV55_09665; nitrate reductase gamma subunit: narI (ACBV55_09715); nitrate reductase (cytochrome): napA (ACBV55_16915); nitrate reductase (cytochrome), electron transfer subunit: napB (ACBV55_16910). Alternatively: Nitrate + Hydroquinone <=> Nitrite + Quinone + H2O (R09497, EC 1.7.5.1). Catalysed by nitrate reductase / nitrite oxidoreductase, alpha subunit: ACBV55_09700; nitrate reductase / nitrite oxidoreductase, beta subunit: narH; nitrate reductase gamma subunit: narI. Alternatively: 2 Ferrocytochrome + Nitrate <=> 2 Ferricytochrome + Nitrite + H2O (R03071, EC 1.9.6.1). Catalysed by nitrate reductase (cytochrome): napA.
2. Nitrite => Ammonia. Ammonia + 3 NAD+ + 2 H2O <=> Nitrite + 3 NADH + 3 H+ (R00787, EC 1.7.1.15, 1.7.1.4). Catalysed by nitrite reductase [NAD(P)H]: nirB (ACBV55_09660); nitrite reductase (NADH) large subunit: nirB (ACBV55_21025); nitrite reductase (NADH) small subunit: nirD (ACBV55_21030).

[Modules complete in this genome]
- Assimilatory nitrate reduction, nitrate => ammonia (M00531)
- Dissimilatory nitrate reduction, nitrate => ammonia (M00530)
